# Sulfur relay system - Staphylococcus aureus subsp. aureus ST228/10497 (MRSA)
KEGG pathway sauj04122
Organism: Staphylococcus aureus subsp. aureus ST228/10497 (MRSA) (Prokaryotes > Bacteria > Bacilli > Staphylococcus)
Genes are placed on KEGG's reference pathway by orthology. The organism may not use every step.
Class: Genetic Information Processing > Folding, sorting and degradation

Interactions and regulation (reference wiring, genes placed by orthology):
* SAI2T2_1011810 [iscS]/SAI2T2_1012560 [iscS] activates moeB.
* SAI2T2_1011810 [iscS]/SAI2T2_1012560 [iscS] activates thiI.

Genes:
* SAI2T2_1011810: Iron-sulfur cofactor synthesis protein homolog [K04487; EC 2.8.1.7]
* SAI2T2_1012560: Aminotransferase class V [K04487; EC 2.8.1.7]
* trmU (SAI2T2_1011800): tRNA-specific=2-thiouridylase MnmA [K00566; EC 2.8.1.13]
* moaA (SAI2T2_1016740): Molybdenum cofactor biosynthesis protein A [K03639; EC 4.1.99.22]
* moeB (SAI2T2_1016800): Molybdopterin biosynthesis protein [K21029; EC 2.7.7.80]
* moaC (SAI2T2_1016780): Molybdenum cofactor biosynthesis protein C [K03637; EC 4.6.1.17]
* moaB (SAI2T2_1016790): Molybdenum cofactor biosynthesis protein B [K03638; EC 2.7.7.75]
* thiI (SAI2T2_1012550): Probable tRNA sulfurtransferase [K03151; EC 2.8.1.4]
